ijo1366_server (dmccloskey/thermodynamics): Nucleotide Salvage Pathway
Organism: Escherichia coli str. K-12 substr. MG1655
140 reactions and 78 genes.

1. 2',3'-cyclic-nucleotide phosphodiesterase (UMP) (periplasm), EC 3.1.4.16
   2',3'-Cyclic UMP + H2O => 3'-UMP + H+  (periplasm)
   Genes: cpdB

2. 3'-nucleotidase (UMP) (periplasm), EC 3.1.3.6
   H2O + 3'-UMP => Phosphate + Uridine  (periplasm)
   Genes: cpdB

3. 2',3'-cyclic-nucleotide phosphodiesterase (CMP) (periplasm), EC 3.1.4.16
   H2O + 2',3'-Cyclic CMP => 3'-cmp + H+  (periplasm)
   Genes: cpdB

4. 3'-nucleotidase (CMP) (periplasm), EC 3.1.3.6
   H2O + 3'-cmp => Phosphate + Cytidine  (periplasm)
   Genes: cpdB

5. 2',3'-cyclic-nucleotide phosphodiesterase (AMP) (periplasm), EC 3.1.4.16
   H2O + 2',3'-Cyclic AMP => H+ + 3'-AMP  (periplasm)
   Genes: cpdB

6. 3'-nucleotidase (AMP) (periplasm), EC 3.1.3.6
   H2O + 3'-AMP => Adenosine + Phosphate  (periplasm)
   Genes: cpdB

7. 2',3'-cyclic-nucleotide phosphodiesterase (GMP) (periplasm), EC 3.1.4.16
   H2O + 2',3'-Cyclic GMP => 3'-GMP + H+  (periplasm)
   Genes: cpdB

8. 3'-nucleotidase (GMP) (periplasm), EC 3.1.3.6
   H2O + 3'-GMP => Phosphate + Guanosine  (periplasm)
   Genes: cpdB

9. Adenylate kinase, EC 2.7.4.3
   ATP + AMP <=> 2 ADP  (cytosol)
   Genes: adk

10. Adentylate kinase (GTP), EC 2.7.4.10, 2.7.4.4
   AMP + GTP <=> ADP + GDP  (cytosol)
   Genes: adk

11. Adenylate cyclase, EC 4.6.1.1
   ATP => Diphosphate + cAMP  (cytosol)
   Genes: cyaA

12. 3',5'-cyclic-nucleotide phosphodiesterase, EC 3.1.4.17, 3.1.4.53
   H2O + cAMP => AMP + H+  (cytosol)
   Genes: dosP

13. ADPribose diphosphatase, EC 3.6.1.13
   ADPribose + H2O => alpha-D-Ribose 5-phosphate + 2 H+ + AMP  (cytosol)
   Genes: nudE or nudF

14. AMP nucleosidase, EC 3.2.2.4
   H2O + AMP => Adenine + alpha-D-Ribose 5-phosphate  (cytosol)
   Genes: amn

15. Adenine deaminase, EC 3.5.4.2
   Adenine + H+ + H2O => Hypoxanthine + Ammonium  (cytosol)
   Genes: adeD

16. Hypoxanthine dehydrogenase, EC 1.17.1.4
   Hypoxanthine + Nicotinamide adenine dinucleotide + H2O => Nicotinamide adenine dinucleotide - reduced + Xanthine + H+  (cytosol)
   Genes: xdhA and xdhB and xdhC

17. Purine-nucleoside phosphorylase (Xanthosine), EC 2.4.2.-, 2.4.2.1
   Phosphate + Xanthosine <=> alpha-D-Ribose 1-phosphate + Xanthine  (cytosol)
   Genes: xapA

18. Purine-nucleoside phosphorylase (Adenosine), EC 2.4.2.1
   Phosphate + Adenosine <=> alpha-D-Ribose 1-phosphate + Adenine  (cytosol)
   Genes: deoD

19. Adenine phosphoribosyltransferase, EC 2.4.2.7, 2.4.2.8
   Adenine + 5-Phospho-alpha-D-ribose 1-diphosphate => AMP + Diphosphate  (cytosol)
   Genes: apt

20. Purine-nucleoside phosphorylase (Deoxyadenosine), EC 2.4.2.1
   Phosphate + Deoxyadenosine <=> Adenine + 2-Deoxy-D-ribose 1-phosphate  (cytosol)
   Genes: deoD

21. Deoxyuridine phosphorylase, EC 2.4.2.1, 2.4.2.2, 2.4.2.3
   Deoxyuridine + Phosphate <=> Uracil + 2-Deoxy-D-ribose 1-phosphate  (cytosol)
   Genes: deoA or deoD

22. Purine-nucleoside phosphorylase (Deoxyguanosine), EC 2.4.2.1, 2.4.2.4
   Phosphate + Deoxyguanosine <=> 2-Deoxy-D-ribose 1-phosphate + Guanine  (cytosol)
   Genes: xapA or deoD

23. Purine-nucleoside phosphorylase (Deoxyinosine), EC 2.4.2.1, 2.4.2.4
   Deoxyinosine + Phosphate <=> Hypoxanthine + 2-Deoxy-D-ribose 1-phosphate  (cytosol)
   Genes: xapA or deoD

24. Thymidine phosphorylase, EC 2.4.2.2, 2.4.2.4
   Thymidine + Phosphate <=> Thymine + 2-Deoxy-D-ribose 1-phosphate  (cytosol)
   Genes: deoA

25. Hypoxanthine phosphoribosyltransferase (Hypoxanthine), EC 2.4.2.8
   5-Phospho-alpha-D-ribose 1-diphosphate + Hypoxanthine => IMP + Diphosphate  (cytosol)
   Genes: gpt or hpt

26. 5'-nucleotidase (IMP), EC 3.1.3.5, 3.1.3.99
   IMP + H2O => Inosine + Phosphate  (cytosol)
   Genes: umpG

27. Inosine hydrolase, EC 3.2.2.1, 3.2.2.2, 3.2.2.8
   H2O + Inosine => Hypoxanthine + D-Ribose  (cytosol)
   Genes: rihC

28. Purine-nucleoside phosphorylase (Inosine), EC 2.4.2.1, 2.4.2.15
   Phosphate + Inosine <=> alpha-D-Ribose 1-phosphate + Hypoxanthine  (cytosol)
   Genes: xapA or deoD

29. Purine-nucleoside phosphorylase (Guanosine), EC 2.4.2.1, 2.4.2.15
   Phosphate + Guanosine <=> alpha-D-Ribose 1-phosphate + Guanine  (cytosol)
   Genes: xapA or deoD

30. Guanine deaminase, EC 3.5.4.3
   H+ + Guanine + H2O => Xanthine + Ammonium  (cytosol)
   Genes: guaD

31. Xanthine dehydrogenase, EC 1.17.1.4
   Nicotinamide adenine dinucleotide + Xanthine + H2O => Nicotinamide adenine dinucleotide - reduced + Urate + H+  (cytosol)
   Genes: xdhA and xdhB and xdhC

32. Xanthine phosphoribosyltransferase, EC 2.4.2.22, 2.4.2.8
   Xanthine + 5-Phospho-alpha-D-ribose 1-diphosphate => Xanthosine 5'-phosphate + Diphosphate  (cytosol)
   Genes: gpt

33. 5'-nucleotidase (XMP), EC 3.1.3.5
   Xanthosine 5'-phosphate + H2O => Phosphate + Xanthosine  (cytosol)
   Genes: umpG

34. Xanthosine hydrolase, EC 3.2.2.1
   Xanthosine + H2O => D-Ribose + Xanthine  (cytosol)
   Genes: rihC

35. Guanine phosphoribosyltransferase, EC 2.4.2.22, 2.4.2.7, 2.4.2.8
   5-Phospho-alpha-D-ribose 1-diphosphate + Guanine => GMP + Diphosphate  (cytosol)
   Genes: gpt or hpt

36. Guanylate kinase (GMP:ATP), EC 2.7.4.8
   GMP + ATP <=> ADP + GDP  (cytosol)
   Genes: gmk

37. 5'-nucleotidase (GMP), EC 3.1.3.5
   H2O + GMP => Phosphate + Guanosine  (cytosol)
   Genes: umpG

38. Guanosine kinase, EC 2.7.1.73
   Guanosine + ATP => H+ + GMP + ADP  (cytosol)
   Genes: gsk

39. Pyrimidine-nucleoside phosphorylase (uracil), EC 2.4.2.2, 2.4.2.3
   Uridine + Phosphate <=> alpha-D-Ribose 1-phosphate + Uracil  (cytosol)
   Genes: udp

40. Dihydrouracil dehydrogenase (NAD), EC 1.3.1.1
   5,6-dihydrouracil + Nicotinamide adenine dinucleotide <=> H+ + Uracil + Nicotinamide adenine dinucleotide - reduced  (cytosol)
   Genes: preA and preT

41. Pyrimidine oxygenase
   Nicotinamide adenine dinucleotide - reduced + H+ + O2 + Uracil => Ureidoacrylate peracid + Nicotinamide adenine dinucleotide  (cytosol)
   Genes: rutA and rutF

42. Peroxyureidoacrylate hydrolase, EC 3.5.1.110
   Ureidoacrylate peracid + H2O => H+ + Peroxyaminoacrylate + Carbamate  (cytosol)
   Genes: rutB

43. Carbamate deaminase, EC 3.5.1.110, 4.2.1.104
   2 H+ + Carbamate => Ammonium + CO2  (cytosol)
   Genes: none (spontaneous)

44. Peroxyaminoacrylate reductase
   Nicotinamide adenine dinucleotide - reduced + Peroxyaminoacrylate => Nicotinamide adenine dinucleotide + H2O + 3-Aminoacrylate  (cytosol)
   Genes: rutC

45. 3-aminoacrylate hydrolase, EC 3.5.1.-
   3-Aminoacrylate + H+ + H2O => Malonate semialdehyde + Ammonium  (cytosol)
   Genes: rutD

46. Malonic semialdehyde reductase, EC 1.1.1.-, 1.1.1.298
   Nicotinamide adenine dinucleotide phosphate - reduced + H+ + Malonate semialdehyde => 3-Hydroxypropanoate + Nicotinamide adenine dinucleotide phosphate  (cytosol)
   Genes: rutE or ydfG

47. Uracil phosphoribosyltransferase, EC 2.4.2.9
   Uracil + 5-Phospho-alpha-D-ribose 1-diphosphate => Diphosphate + UMP  (cytosol)
   Genes: upp

48. 5'-nucleotidase (UMP), EC 3.1.3.5
   H2O + UMP => Phosphate + Uridine  (cytosol)
   Genes: umpG or yjjG

49. Uridine kinase (GTP:Uridine), EC 2.7.1.48
   GTP + Uridine => H+ + GDP + UMP  (cytosol)
   Genes: udk

50. UMP kinase, EC 2.7.4.14, 2.7.4.22, 2.7.4.4
   ATP + UMP <=> UDP + ADP  (cytosol)
   Genes: cmk or pyrH

51. Insosine kinase, EC 2.7.1.73
   ATP + Inosine => IMP + H+ + ADP  (cytosol)
   Genes: gsk

52. Ap4A synthetase, EC 2.7.7
   H+ + 2 ATP => P1,P4-Bis(5'-adenosyl) tetraphosphate + Diphosphate  (cytosol)
   Genes: lysU

53. Ap4A hydrolase, EC 3.6.1.41
   P1,P4-Bis(5'-adenosyl) tetraphosphate + H2O => 2 H+ + 2 ADP  (cytosol)
   Genes: apaH

54. Ap5A hydrolase, EC 3.6.1.61
   P1,P5-Bis(5'-adenosyl) pentaphosphate + H2O => 2 H+ + ADP + ATP  (cytosol)
   Genes: apaH

55. ATP amine hydrolysis (spontaneous), EC 3.5.4.17, 3.5.4.18
   H+ + H2O + ATP => ITP + Ammonium  (cytosol)
   Genes: none (spontaneous)

56. Adentylate kinase (ITP)
   ITP + AMP <=> IDP + ADP  (cytosol)
   Genes: adk

57. Nucleoside-triphosphatase (ITP), EC 3.6.1, 3.6.1.5
   ITP + H2O => H+ + Phosphate + IDP  (cytosol)
   Genes: rsgA or yjjX

58. Nucleoside triphosphate pyrophosphorylase (itp), EC 3.6.1.-, 3.6.1.8, 3.6.1.9
   ITP + H2O => IMP + H+ + Diphosphate  (cytosol)
   Genes: rdgB

59. CMP nucleosidase, EC 3.2.2.10
   H2O + CMP => alpha-D-Ribose 5-phosphate + Cytosine  (cytosol)

60. Cytosine deaminase, EC 3.5.4.1
   H+ + Cytosine + H2O => Uracil + Ammonium  (cytosol)
   Genes: codA

61. Cytidylate kinase (CMP), EC 2.7.4.14, 2.7.4.25
   ATP + CMP <=> CDP + ADP  (cytosol)
   Genes: cmk

62. Nucleoside-diphosphate kinase (ATP:CDP), EC 2.7.4.6
   CDP + ATP <=> CTP + ADP  (cytosol)
   Genes: ndk or adk

63. Nucleoside-triphosphatase (CTP), EC 3.6.1.15, 3.6.1.5
   CTP + H2O => H+ + Phosphate + CDP  (cytosol)
   Genes: rsgA

64. Ribonucleoside-diphosphate reductase (CDP), EC 1.17.4.1
   Reduced thioredoxin + CDP => Oxidized thioredoxin + dCDP + H2O  (cytosol)
   Genes: ((nrdA and nrdB) and trxA) or ((nrdA and nrdB) and trxC)

65. Cytidylate kinase (dCMP), EC 2.7.4.13, 2.7.4.14, 2.7.4.25
   dCMP + ATP <=> dCDP + ADP  (cytosol)
   Genes: cmk

66. Nucleoside-diphosphate kinase (ATP:dCDP), EC 2.7.4.6
   dCDP + ATP <=> dCTP + ADP  (cytosol)
   Genes: adk or ndk

67. DCTP deaminase, EC 3.5.4.13
   H+ + dCTP + H2O => dUTP + Ammonium  (cytosol)
   Genes: dcd

68. DUTP diphosphatase, EC 3.6.1.-, 3.6.1.23, 3.6.1.9
   H2O + dUTP => dUMP + H+ + Diphosphate  (cytosol)
   Genes: dut or nudI

69. 5'-nucleotidase (dUMP), EC 3.1.3.5, 3.1.3.89
   dUMP + H2O => Phosphate + Deoxyuridine  (cytosol)
   Genes: yfbR or umpG or yjjG

70. Deoxyuridine kinase (ATP:Deoxyuridine), EC 2.7.1.145, 2.7.1.21
   ATP + Deoxyuridine => dUMP + H+ + ADP  (cytosol)
   Genes: tdk

71. Thymidylate synthase, EC 2.1.1.45
   dUMP + 5,10-Methylenetetrahydrofolate => dTMP + 7,8-Dihydrofolate  (cytosol)
   Genes: thyA

72. DTMP kinase, EC 2.7.4.12, 2.7.4.13, 2.7.4.9
   dTMP + ATP <=> ADP + dTDP  (cytosol)
   Genes: tmk

73. Nucleoside-diphosphate kinase (ATP:dTDP), EC 2.7.4.6
   dTDP + ATP <=> ADP + dTTP  (cytosol)
   Genes: adk or ndk

74. Nucleoside triphosphate pyrophosphorylase (dttp), EC 3.6.1.19, 3.6.1.9
   H2O + dTTP => dTMP + H+ + Diphosphate  (cytosol)
   Genes: mazG or nudI

75. 5'-nucleotidase (dTMP), EC 3.1.3.35, 3.1.3.5, 3.1.3.89
   dTMP + H2O => Thymidine + Phosphate  (cytosol)
   Genes: yfbR or umpG or yjjG

76. Thymidine kinase (ATP:thymidine), EC 2.7.1.145, 2.7.1.21
   Thymidine + ATP => dTMP + H+ + ADP  (cytosol)
   Genes: tdk

77. Nucleoside-diphosphate kinase (ATP:dUDP), EC 2.7.4.6
   dUDP + ATP <=> dUTP + ADP  (cytosol)
   Genes: ndk or adk

78. Nucleoside triphosphate pyrophosphorylase (dctp), EC 3.6.1.12, 3.6.1.65, 3.6.1.9
   dCTP + H2O => H+ + dCMP + Diphosphate  (cytosol)
   Genes: mazG or nudI or nudG

79. 5'-nucleotidase (dCMP), EC 3.1.3.5, 3.1.3.89
   dCMP + H2O => Phosphate + Deoxycytidine  (cytosol)
   Genes: umpG or yfbR

80. Deoxycytidine deaminase, EC 3.5.4.5
   H+ + Deoxycytidine + H2O => Ammonium + Deoxyuridine  (cytosol)
   Genes: cdd

81. Ribonucleoside-diphosphate reductase (CDP) (glutaredoxin)
   CDP + glutaredoxin (reduced) => H2O + dCDP + glutaredoxin (oxidized)  (cytosol)
   Genes: (grxA and (nrdE and nrdF)) or (grxC and (nrdE and nrdF)) or (grxD and (nrdE and nrdF)) or (grxB and (nrdE and nrdF))

82. Nucleoside triphosphate pyrophosphorylase (ctp), EC 3.6.1.65, 3.6.1.8, 3.6.1.9
   CTP + H2O => H+ + Diphosphate + CMP  (cytosol)
   Genes: nudG or mazG

83. Ribonucleoside-triphosphate reductase (CTP) (flavodoxin)
   2 H+ + CTP + 2 Flavodoxin reduced => dCTP + 2 flavodoxin semi oxidized + H2O  (cytosol)
   Genes: (fldA and fpr and nrdD and nrdG) or (fldB and fpr and nrdD and nrdG) or (fldA and nrdD) or (fldB and nrdD)

84. Gp4G hydrolase
   P1,P4-Bis(5'-guanosyl) tetraphosphate + H2O => 2 H+ + 2 GDP  (cytosol)
   Genes: apaH

85. GTP amine hydrolysis (spontaneous)
   GTP + H+ + H2O => Ammonium + XTP  (cytosol)
   Genes: none (spontaneous)

86. Nucleoside-triphosphatase (XTP), EC 3.6.1
   H2O + XTP => H+ + Phosphate + XDP  (cytosol)
   Genes: yjjX

87. Nucleoside triphosphate pyrophosphorylase (xtp), EC 3.6.1.-, 3.6.1.66
   H2O + XTP => H+ + Xanthosine 5'-phosphate + Diphosphate  (cytosol)
   Genes: rdgB

88. Guanylate cyclase, EC 4.6.1.1, 4.6.1.2
   GTP => Diphosphate + 3',5'-Cyclic GMP  (cytosol)

89. 3',5'-cyclic-nucleotide phosphodiesterase, EC 3.1.4.17, 3.1.4.35
   H2O + 3',5'-Cyclic GMP => H+ + GMP  (cytosol)
   Genes: dosP

90. Nucleoside-diphosphate kinase (ATP:GDP), EC 2.7.4.6
   ATP + GDP <=> ADP + GTP  (cytosol)
   Genes: adk or ndk

91. Nucleoside-diphosphate kinase (ATP:UDP), EC 2.7.4.6
   UDP + ATP <=> ADP + UTP  (cytosol)
   Genes: adk or ndk

92. Nucleoside triphosphate pyrophosphorylase (utp), EC 3.6.1.8, 3.6.1.9
   UTP + H2O => H+ + Diphosphate + UMP  (cytosol)
   Genes: mazG

93. Ribonucleoside-triphosphate reductase (UTP) (flavodoxin)
   2 H+ + UTP + 2 Flavodoxin reduced => dUTP + 2 flavodoxin semi oxidized + H2O  (cytosol)
   Genes: (fldA and fpr and nrdD and nrdG) or (fldB and fpr and nrdD and nrdG) or (fldA and nrdD) or (fldB and nrdD)

94. Nicotinate-nucleotide adenylyltransferase, EC 2.7.7.1, 2.7.7.18
   H+ + Nicotinate D-ribonucleotide + ATP <=> Deamino-NAD+ + Diphosphate  (cytosol)
   Genes: nadD

95. 5'-nucleotidase (XMP), EC 3.1.3.5
   Xanthosine 5'-phosphate + H2O => Phosphate + Xanthosine  (periplasm)
   Genes: ushA or aphA

96. 5'-nucleotidase (IMP), EC 3.1.3.5, 3.1.3.99
   H2O + IMP => Phosphate + Inosine  (periplasm)
   Genes: ushA or aphA

97. 5'-nucleotidase (dIMP) (periplasm)
   H2O + dIMP => Phosphate + Deoxyinosine  (periplasm)
   Genes: ushA or aphA

98. 5'-nucleotidase (dUMP), EC 3.1.3.5, 3.1.3.89
   H2O + dUMP => Phosphate + Deoxyuridine  (periplasm)
   Genes: ushA or aphA

99. 5'-nucleotidase (UMP), EC 3.1.3.5
   H2O + UMP => Uridine + Phosphate  (periplasm)
   Genes: ushA or aphA

100. 5'-nucleotidase (dCMP), EC 3.1.3.5, 3.1.3.89
   H2O + dCMP => Deoxycytidine + Phosphate  (periplasm)
   Genes: ushA or aphA

101. 5'-nucleotidase (CMP), EC 3.1.3.5, 3.1.3.91
   H2O + CMP => Cytidine + Phosphate  (cytosol)
   Genes: umpG

102. Cytidine deaminase, EC 3.5.4.5
   Cytidine + H+ + H2O => Uridine + Ammonium  (cytosol)
   Genes: cdd

103. Cytidine kinase (GTP), EC 2.7.1.213, 2.7.1.48
   GTP + Cytidine => GDP + H+ + CMP  (cytosol)
   Genes: udk

104. 5'-nucleotidase (CMP), EC 3.1.3.5, 3.1.3.91
   H2O + CMP => Phosphate + Cytidine  (periplasm)
   Genes: ushA or aphA

105. 5'-nucleotidase (dTMP), EC 3.1.3.35, 3.1.3.5, 3.1.3.89
   dTMP + H2O => Phosphate + Thymidine  (periplasm)
   Genes: ushA or aphA

106. 5'-nucleotidase (dAMP), EC 3.1.3.5, 3.1.3.89
   dAMP + H2O => Phosphate + Deoxyadenosine  (periplasm)
   Genes: ushA or aphA

107. 5'-nucleotidase (AMP), EC 3.1.3.5
   AMP + H2O => Adenosine + Phosphate  (cytosol)
   Genes: umpG

108. Adenosine deaminase, EC 3.5.4.4
   Adenosine + H+ + H2O => Ammonium + Inosine  (cytosol)
   Genes: add

109. Adenosine kinase, EC 2.7.1.20, 2.7.1.74
   Adenosine + ATP => H+ + AMP + ADP  (cytosol)
   Genes: adk

110. 5'-nucleotidase (AMP), EC 3.1.3.5
   H2O + AMP => Phosphate + Adenosine  (periplasm)
   Genes: ushA or aphA

111. 5'-nucleotidase (dGMP), EC 3.1.3.5, 3.1.3.89
   dGMP + H2O => Phosphate + Deoxyguanosine  (periplasm)
   Genes: ushA or aphA

112. 5'-nucleotidase (GMP), EC 3.1.3.5
   H2O + GMP => Phosphate + Guanosine  (periplasm)
   Genes: ushA or aphA

113. Nucleoside-triphosphatase (ATP), EC 3.6.1.15, 3.6.1.3, 3.6.1.5
   H2O + ATP => H+ + Phosphate + ADP  (cytosol)
   Genes: hscC or rsgA

114. Nucleoside-triphosphatase (GTP), EC 3.6.1.15, 3.6.1.5, 3.6.5.1
   GTP + H2O => H+ + GDP + Phosphate  (cytosol)
   Genes: rsgA

115. Nucleoside-triphosphatase (GTP) (periplasm), EC 3.6.1.15, 3.6.1.5, 3.6.5.1
   H2O + GTP => H+ + Phosphate + GDP  (periplasm)
   Genes: appA

116. Nucleoside triphosphate pyrophosphorylase (gtp), EC 3.6.1.-, 3.6.1.8, 3.6.1.9
   GTP + H2O => H+ + GMP + Diphosphate  (cytosol)
   Genes: mutT or mazG

117. Nucleoside triphosphate pyrophosphorylase (atp), EC 3.6.1.8, 3.6.1.9
   H2O + ATP => H+ + Diphosphate + AMP  (cytosol)
   Genes: mazG

118. Nucleoside triphosphate tripolyhydrolase
   GTP + H2O => Inorganic triphosphate + Guanosine  (cytosol)
   Genes: dgt

119. Ribonucleoside-diphosphate reductase (ADP), EC 1.17.4.1
   Reduced thioredoxin + ADP => Oxidized thioredoxin + H2O + dADP  (cytosol)
   Genes: ((nrdA and nrdB) and trxC) or ((nrdA and nrdB) and trxA)

120. Deoxyadenylate kinase, EC 2.7.4.11, 2.7.4.13, 2.7.4.3
   ATP + dAMP <=> ADP + dADP  (cytosol)
   Genes: adk

121. Nucleoside-diphosphate kinase (ATP:dADP), EC 2.7.4.6
   dADP + ATP <=> ADP + dATP  (cytosol)
   Genes: adk or ndk

122. DATP amine hydrolysis (spontaneous)
   dATP + H+ + H2O => dITP + Ammonium  (cytosol)
   Genes: none (spontaneous)

123. Nucleoside-triphosphatase (dITP)
   dITP + H2O => H+ + Phosphate + dIDP  (cytosol)
   Genes: yjjX

124. Nucleoside triphosphate pyrophosphorylase (ditp), EC 3.6.1.-, 3.6.1.66
   dITP + H2O => H+ + dIMP + Diphosphate  (cytosol)
   Genes: rdgB

125. 5'-nucleotidase (dIMP)
   H2O + dIMP => Deoxyinosine + Phosphate  (cytosol)
   Genes: yfbR or umpG

126. Nucleoside triphosphate pyrophosphorylase (datp), EC 3.6.1.19, 3.6.1.9
   dATP + H2O => H+ + Diphosphate + dAMP  (cytosol)
   Genes: mazG or nudB

127. 5'-nucleotidase (dAMP), EC 3.1.3.5, 3.1.3.89
   H2O + dAMP => Phosphate + Deoxyadenosine  (cytosol)
   Genes: yfbR or umpG

128. Deoxyadenosine deaminase, EC 3.5.4.4
   H+ + H2O + Deoxyadenosine => Deoxyinosine + Ammonium  (cytosol)
   Genes: add

129. Ribonucleoside-diphosphate reductase (ADP) (glutaredoxin)
   glutaredoxin (reduced) + ADP => glutaredoxin (oxidized) + H2O + dADP  (cytosol)
   Genes: (grxB and (nrdE and nrdF)) or (grxC and (nrdE and nrdF)) or (grxD and (nrdE and nrdF)) or (grxA and (nrdE and nrdF))

130. Ribonucleoside-diphosphate reductase (GDP), EC 1.17.4.1
   Reduced thioredoxin + GDP => Oxidized thioredoxin + dGDP + H2O  (cytosol)
   Genes: ((nrdA and nrdB) and trxA) or ((nrdA and nrdB) and trxC)

131. Deoxyguanylate kinase (dGMP:ATP), EC 2.7.4.12, 2.7.4.13, 2.7.4.8
   ATP + dGMP <=> ADP + dGDP  (cytosol)
   Genes: gmk

132. Nucleoside-diphosphate kinase (ATP:dGDP), EC 2.7.4.6
   dGDP + ATP <=> dGTP + ADP  (cytosol)
   Genes: adk or ndk

133. Nucleoside triphosphate pyrophosphorylase (dgtp), EC 3.6.1.-, 3.6.1.19, 3.6.1.9
   dGTP + H2O => H+ + dGMP + Diphosphate  (cytosol)
   Genes: mutT or mazG

134. 5'-nucleotidase (dGMP), EC 3.1.3.5, 3.1.3.89
   dGMP + H2O => Phosphate + Deoxyguanosine  (cytosol)
   Genes: yfbR or umpG

135. Nucleoside triphosphate tripolyhydrolase, EC 3.1.5.1
   dGTP + H2O => Inorganic triphosphate + Deoxyguanosine  (cytosol)
   Genes: dgt

136. Ribonucleoside-diphosphate reductase (GDP) (glutaredoxin)
   GDP + glutaredoxin (reduced) => glutaredoxin (oxidized) + dGDP + H2O  (cytosol)
   Genes: (grxA and (nrdE and nrdF)) or (grxC and (nrdE and nrdF)) or (grxB and (nrdE and nrdF)) or (grxD and (nrdE and nrdF))

137. Ribonucleoside-diphosphate reductase (UDP), EC 1.17.4.1
   UDP + Reduced thioredoxin => Oxidized thioredoxin + dUDP + H2O  (cytosol)
   Genes: ((nrdA and nrdB) and trxA) or ((nrdA and nrdB) and trxC)

138. Ribonucleoside-diphosphate reductase (UDP) (glutaredoxin)
   UDP + glutaredoxin (reduced) => glutaredoxin (oxidized) + dUDP + H2O  (cytosol)
   Genes: (grxA and (nrdE and nrdF)) or (grxB and (nrdE and nrdF)) or (grxC and (nrdE and nrdF)) or (grxD and (nrdE and nrdF))

139. Ribonucleoside-triphosphate reductase (ATP) (flavodoxin)
   ATP + 2 H+ + 2 Flavodoxin reduced => dATP + 2 flavodoxin semi oxidized + H2O  (cytosol)
   Genes: (fldA and fpr and nrdD and nrdG) or (fldB and fpr and nrdD and nrdG) or (fldA and nrdD) or (fldB and nrdD)

140. Ribonucleoside-triphosphate reductase (GTP) (flavodoxin)
   GTP + 2 H+ + 2 Flavodoxin reduced => dGTP + 2 flavodoxin semi oxidized + H2O  (cytosol)
   Genes: (fldA and fpr and nrdD and nrdG) or (fldB and fpr and nrdD and nrdG) or (fldA and nrdD) or (fldB and nrdD)

Genes: cpdB, rutD, add, adeD, adk, cyaA, nudE, nudF, apt, amn, apaH, lysU, codA, cdd, udk, cmk, dcd, gmk, tmk, preA, preT, tdk, deoA, deoD, dut, nudI, gsk, guaD, gpt, hpt, xdhA, xdhB, xdhC, rihC, rutE, ydfG, ndk, nadD, yfbR, umpG, yjjG, ushA, aphA, hscC, rsgA, yjjX, appA, mutT, mazG, rdgB, nudG, nudB, dgt, dosP, rutC, xapA, udp, rutA, rutF, nrdA, nrdB, trxC, trxA, grxB, nrdE, nrdF, grxC, grxD, grxA, fldA, fpr, nrdD, nrdG, fldB, thyA, pyrH, upp, rutB